Aminobenzoate degradation in Geobacillus sp. (strain C56-T3)
Subsystem of Path2Models BMID000000141123, a genome-scale metabolic model of Geobacillus sp. (strain C56-T3). It holds 17 reactions and 21 genes.
The model assigns no subsystems; reactions are grouped by the KEGG pathway of their KEGG reaction, so a group may be only a fragment of its pathway. Arrows are two-way because the pipeline did not curate directions.

1. (S)-3-Hydroxybutanoyl-CoA hydro-lyase (MNXR1863_i), EC 4.2.1.-, 4.2.1.116, 4.2.1.17, 4.2.1.55
   H2O + crotonoyl-CoA(4-) <=> (S)-3-hydroxybutanoyl-CoA(4-)  (intracellular)
   Genes: GC56T3_0805 or GC56T3_1489 or GC56T3_2073 or MetaCyc_GI2V_782_MONOMER or MetaCyc_GI2V_874_MONOMER or MetaCyc_GI2V_1566_MONOMER or MetaCyc_GI2V_1567_MONOMER or MetaCyc_GI2V_1595_MONOMER or MetaCyc_GI2V_1690_MONOMER or MetaCyc_GI2V_1919_MONOMER or MetaCyc_GI2V_1995_MONOMER or MetaCyc_GI2V_2163_MONOMER or MetaCyc_GI2V_2558_MONOMER

2. R07833 (MNXR60528_i), EC 2.3.1.-
   CoA + 3-hydroxy-5- oxohexanoyl-CoA <=> acetyl-CoA(4-) + (S)-3-hydroxybutanoyl-CoA(4-)  (intracellular)

3. 3-hydroxy-5-oxohexanoyl-CoA:acetate CoA-transferase (MNXR60527_i), EC 2.8.3.-, 2.8.3.8
   acetate + 3-hydroxy-5- oxohexanoyl-CoA <=> acetyl-CoA(4-) + 3-hydroxy-5-oxohexanoate  (intracellular)

4. R07831 (MNXR60526_i), EC 3.7.1.-
   H2O + Dihydrophloroglucinol <=> H(+) + 3-hydroxy-5-oxohexanoate  (intracellular)

5. benzoate:CoA ligase (AMP-forming) (MNXR9744_i), EC 6.2.1.25
   diphosphate(3-) + AMP + benzoyl-CoA <=> CoA + benzoate + ATP  (intracellular)
   Genes: GC56T3_1519 or MetaCyc_GI2V_1596_MONOMER

6. Benzoyl phosphate phosphohydrolase (MNXR59251_i), EC 3.6.1.7
   H2O + Benzoyl phosphate <=> 2 H(+) + benzoate + phosphate  (intracellular)
   Genes: GC56T3_3060

7. Acylamide aminohydrolase (MNXR9831_i), EC 3.5.1.13, 3.5.1.4, 3.5.5.1
   H2O + benzamide <=> NH4(+) + benzoate  (intracellular)
   Genes: GC56T3_1234

8. 4-Nitrophenyl phosphate phosphohydrolase (MNXR6332_i), EC 3.1.3.1, 3.1.3.2, 3.1.3.41
   H2O + 4-nitrophenyl phosphate <=> H(+) + 4-nitrophenolate + phosphate  (intracellular)
   Genes: GC56T3_0792 or GC56T3_0537

9. R05421 (MNXR16090_i), EC 3.1.8.1
   H2O + parathion <=> 2 H(+) + diethylthiophosphate + 4-nitrophenolate  (intracellular)
   Genes: MetaCyc_GI2V_2097_MONOMER

10. R05486 (MNXR36186_i)
   H2O + diethylthiophosphate <=> H(+) + diethylphosphate + hydrogen sulfide  (intracellular)

11. R05548 (MNXR59877_i), EC 3.1.8.1
   H2O + paraoxon <=> 2 H(+) + diethylphosphate + 4-nitrophenolate  (intracellular)
   Genes: MetaCyc_GI2V_2097_MONOMER

12. R05405 (MNXR16074_i), EC 1.13.11.-, 1.13.11.n1
   H(+) + 2-aminomuconic 6-semialdehyde <=> H(+) + 2-aminophenol + dioxygen  (intracellular)
   Genes: MetaCyc_GI2V_2142_MONOMER

13. R07730 (MNXR17506_i), EC 5.4.99.-
   3-hydroxyanthranilate <=> 2-hydroxylaminobenzoate  (intracellular)

14. R07727 (MNXR17503_i), EC 1.7.1.-
   H2O + 2-hydroxylaminobenzoate + 2 NADP(+) <=> 2 H(+) + 2 NADPH + 2-nitrobenzoate  (intracellular)

15. Gallate carboxy-lyase (MNXR7057_i), EC 4.1.1.59
   H(+) + gallate <=> CO(2) + pyrogallol  (intracellular)

16. 1,2,3,5-Tetrahydroxybenzene:1,2,3-trihydroxybenzene hydroxytransferase (MNXR7438_i), EC 1.97.1.2
   pyrogallol + 1,2,3,5-tetrahydroxybenzene <=> phloroglucinol + 1,2,3,5-tetrahydroxybenzene  (intracellular)

17. dihydrophloroglucinol:NADP+ oxidoreductase (MNXR56606_i), EC 1.3.1.57
   H(+) + phloroglucinol + NADPH <=> Dihydrophloroglucinol + NADP(+)  (intracellular)